A KEGG organism pathway
Organism: Prochlorococcus marinus MIT 9312 (Prokaryotes > Bacteria > Cyanobacteriota > Prochlorococcus)
The steps and any description are KEGG's general ones. This genome's genes are matched to them by orthology.

Reactions
Ammonia => L-Glutamine. ATP + L-Glutamate + Ammonia <=> ADP + Orthophosphate + L-Glutamine (R00253, EC 6.3.1.2). Catalysed by glutamine synthetase: PMT9312_0880.
L-Glutamine => L-Glutamate. 2 L-Glutamate + 2 Oxidized ferredoxin <=> L-Glutamine + 2-Oxoglutarate + 2 Reduced ferredoxin + 2 H+ (R00021, EC 1.4.7.1). Catalysed by glutamate synthase (ferredoxin): PMT9312_1604.
CO2 => HCO3-. HCO3- + H+ <=> CO2 + H2O (R10092, EC 4.2.1.1). Catalysed by carbonic anhydrase: PMT9312_0553.

The pathway described above: Nitrogen metabolism - Prochlorococcus marinus MIT 9312
KEGG pathway pmi00910
Class: Metabolism > Energy metabolism

The biological process of the nitrogen cycle is a complex interplay among different microorganisms catalyzing different reactions, where nitrogen is found in various oxidation states ranging from +5 in nitrate to -3 in ammonia. The core nitrogen cycle involves four reduction pathways and two oxidation pathways. Nitrogen fixation is the process of reducing atmospheric molecular nitrogen to ammonia, a biologically useful reduced form incorporated into amino acids and other vital compounds. The ability of fixing atmospheric nitrogen by the nitrogenase enzyme complex is present in restricted prokaryotes (diazotrophs). The other reduction pathways are assimilatory nitrate reduction and dissimilatory nitrate reduction both for conversion to ammonia, and denitrification. Denitrification is a respiration in which nitrate or nitrite is reduced as a terminal electron acceptor under low oxygen or anoxic conditions, producing gaseous nitrogen compounds (N2, NO and N2O) to the atmosphere. The two oxidation pathways are nitrification and anaerobic ammonium oxidation (anammox). Nitrification is the oxidation of ammonia (NH3) with oxygen into nitrite followed by the oxidation of nitrite into nitrate. The first step is performed by ammonia-oxidizing microorganisms (e.g., Nitrosomonas and Nitrosococcus) and the second step by nitrite-oxidizing microorganisms (e.g., Nitrobacter). Anammox is a biochemical process of oxidizing ammonium (NH4+) into dinitrogen gas (N2) using nitrite as an electron acceptor. It occurs in the anammoxosome, a membrane bound compartment inside the cytoplasm, of anammox bacteria (e.g., Planctomycetes).
